One subsystem of Lactobacillus acidipiscis KCTC 13900 (Tjmoutinho/Lactobacillus), a genome-scale metabolic model of Ligilactobacillus acidipiscis KCTC 13900: 4 reactions and 2 genes.
The model file names no subsystems; reactions are grouped by the subsystem or pathway that their identifiers have in BiGG, VMH, KEGG or MetaCyc, so a group may be only a fragment of its pathway.

1. rxn04779, EC 3.5.4.-
   H2O + H+ + Cyromazine ⇌ NH3 + N-Cyclopropylammeline  (cytosol)
   Genes: 1046599_._3_._peg_._208

2. rxn04780, EC 3.5.4.-
   H2O + H+ + N-Cyclopropylammeline ⇌ NH3 + N-Cyclopropylammelide  (cytosol)
   Genes: 1046599_._3_._peg_._208

3. rxn04781, EC 3.5.4.-
   H2O + H+ + N-Cyclopropylammelide ⇌ Cyanuric acid + Cyclopropylamine  (cytosol)
   Genes: 1046599_._3_._peg_._208

4. biuret amidohydrolase, EC 3.5.1.84
   H2O + Biuret ⇌ NH3 + Allophanate  (cytosol)
   Genes: 1046599_._3_._peg_._222

Genes: 1046599_._3_._peg_._208, 1046599_._3_._peg_._222

Subsystem: Atrazine degradation